One subsystem of Recon3D_copy (cdanielmachado/fluxbound), a genome-scale metabolic model of Homo sapiens: 16 reactions and 24 genes.
The model file names no subsystems; reactions are grouped by the subsystem or pathway that their identifiers have in BiGG, VMH, KEGG or MetaCyc, so a group may be only a fragment of its pathway.

1. Glycine amidinotransferase (c), EC 2.1.4.1
   L-Arginine + Glycine <=> Guanidinoacetate + Ornithine  (cytosol)
   Genes: GATM

2. Guanidinoacetate N-methyltransferase (c), EC 2.1.1.2
   S-Adenosyl-L-methionine + Guanidinoacetate <=> S-Adenosyl-L-homocysteine + Creatine cytosol + H+  (cytosol)
   Genes: GAMT or GAMT

3. Creatine transport to/from mitochondria via diffusion
   Creatine cytosol [cytosol] => Creatine cytosol [mitochondria]

4. HCO3 equilibration reaction, EC 4.2.1.1
   CO2 + H2O => H+ + Bicarbonate  (mitochondria)
   Genes: CA5A or CA5B

5. Phosphocreatine transport to/from mitochondria via diffusion
   Phosphocreatine [mitochondria] => Phosphocreatine [cytosol]

6. HCO3 equilibration reaction, extracellular, EC 4.2.1.1
   CO2 + H2O <=> H+ + Bicarbonate  (extracellular space)
   Genes: CA12 or CA2 or CA9 or CA14 or CA6 or CA1 or CA4 or CA7 or CA8 or CA13

7. Arginase, EC 3.5.3.1
   L-Arginine + H2O => Ornithine + Urea  (cytosol)
   Genes: ARG1 or ARG2

8. Urea transport via diffusion
   Urea [cytosol] <=> Urea [mitochondria]
   Genes: AQP9

9. Arginase (m), EC 3.5.3.1
   L-Arginine + H2O => Ornithine + Urea  (mitochondria)
   Genes: ARG2

10. Ornithine carbamoyltransferase, irreversible, EC 2.1.3.3
   Carbamoyl phosphate + Ornithine => L-Citrulline + H+ + Phosphate  (mitochondria)
   Genes: OTC

11. L-Ornithine:2-oxo-acid aminotransferase, EC 2.6.1.13
   2-Oxoglutarate + Ornithine <=> L-Glutamate 5-semialdehyde + L-Glutamate  (mitochondria)
   Genes: OAT

12. N acteylglutamate synthase  mitochondrial, EC 2.3.1.1
   Acetyl-CoA + L-Glutamate => N-Acetyl-L-glutamate + CoA + H+  (mitochondria)
   Genes: NAGS

13. Glutamate 5-kinase (m), EC 2.7.2.11
   ATP + L-Glutamate => ADP + L-Glutamate 5-phosphate  (mitochondria)
   Genes: ALDH18A1

14. Glutamate-5-semialdehyde dehydrogenase, mitochondria, EC 1.2.1.41
   L-Glutamate 5-phosphate + H+ + NADPH => L-Glutamate 5-semialdehyde + NADP+ + Phosphate  (mitochondria)
   Genes: ALDH18A1

15. Sarcosine dehydrogenase (m)
   FAD + Sarcosine + 5,6,7,8-Tetrahydrofolate => FADH2 + Glycine + 5,10-Methylenetetrahydrofolate  (mitochondria)
   Genes: SARDH

16. Spermine synthase, EC 2.5.1.22, 2.5.1.16
   S-Adenosylmethioninamine + Spermidine => 5-Methylthioadenosine + H+ + Spermine  (cytosol)
   Genes: SMS or SRM

Subsystem: Urea cycle/amino group metabolism